Biosynthesis of secondary metabolites - Luteolibacter luteus (part 1 of 2)
KEGG pathway luo01110
Organism: Luteolibacter luteus (Prokaryotes > Bacteria > Verrucomicrobiota > Luteolibacter)
Projected from a reference pathway through KEGG orthologs, so not all of it need apply to this organism.
Class: Pathway map

## Valine/isoleucine biosynthesis, pyruvate => valine / 2-oxobutanoate => isoleucine (module M00019, complete in this genome)
1) Pyruvate <=> (S)-2-Acetolactate. (S)-2-Acetolactate + CO2 <=> 2 Pyruvate (R00226, EC 2.2.1.6). Catalysed by acetolactate synthase I/II/III large subunit: ilvB (HHL09_02510); acetolactate synthase I/III small subunit: ilvN (HHL09_02520).
2) (S)-2-Acetolactate <=> 3-Hydroxy-3-methyl-2-oxobutanoic acid (R05071, EC 1.1.1.86). Catalysed by ketol-acid reductoisomerase: ilvC (HHL09_15545).
3) 3-Hydroxy-3-methyl-2-oxobutanoic acid <=> (R)-2,3-Dihydroxy-3-methylbutanoate. (R)-2,3-Dihydroxy-3-methylbutanoate + NADP+ <=> 3-Hydroxy-3-methyl-2-oxobutanoic acid + NADPH + H+ (R04440, EC 1.1.1.86). Catalysed by ketol-acid reductoisomerase: ilvC.
Alternative to steps 2-3: (S)-2-Acetolactate => (R)-2,3-Dihydroxy-3-methylbutanoate. (R)-2,3-Dihydroxy-3-methylbutanoate + NADP+ <=> (S)-2-Acetolactate + NADPH + H+ (R04439, EC 1.1.1.86). Catalysed by ketol-acid reductoisomerase: ilvC.
4) (R)-2,3-Dihydroxy-3-methylbutanoate <=> 3-Methyl-2-oxobutanoic acid. (R)-2,3-Dihydroxy-3-methylbutanoate <=> 3-Methyl-2-oxobutanoic acid + H2O (R04441, EC 4.2.1.9). Catalysed by dihydroxy-acid dehydratase: ilvD (HHL09_11705), ilvD (HHL09_19775).
5) 3-Methyl-2-oxobutanoic acid <=> L-Valine. L-Valine + 2-Oxoglutarate <=> 3-Methyl-2-oxobutanoic acid + L-Glutamate (R01214, EC 2.6.1.42). Catalysed by branched-chain amino acid aminotransferase: HHL09_03480, ilvE (HHL09_18595).
6) New starting compound: 2-Oxobutanoate <=> (S)-2-Aceto-2-hydroxybutanoate. Pyruvate + 2-Oxobutanoate <=> (S)-2-Aceto-2-hydroxybutanoate + CO2 (R08648, EC 2.2.1.6). Catalysed by acetolactate synthase I/II/III large subunit: ilvB; acetolactate synthase I/III small subunit: ilvN.
7) (S)-2-Aceto-2-hydroxybutanoate <=> (R)-3-Hydroxy-3-methyl-2-oxopentanoate (R05069, EC 1.1.1.86). Catalysed by ketol-acid reductoisomerase: ilvC.
8) (R)-3-Hydroxy-3-methyl-2-oxopentanoate <=> (R)-2,3-Dihydroxy-3-methylpentanoate. (R)-2,3-Dihydroxy-3-methylpentanoate + NADP+ <=> (R)-3-Hydroxy-3-methyl-2-oxopentanoate + NADPH + H+ (R05068, EC 1.1.1.86). Catalysed by ketol-acid reductoisomerase: ilvC.
9) (R)-2,3-Dihydroxy-3-methylpentanoate <=> (S)-3-Methyl-2-oxopentanoic acid. (R)-2,3-Dihydroxy-3-methylpentanoate <=> (S)-3-Methyl-2-oxopentanoic acid + H2O (R05070, EC 4.2.1.9). Catalysed by dihydroxy-acid dehydratase: ilvD.
10) (S)-3-Methyl-2-oxopentanoic acid <=> L-Isoleucine. L-Isoleucine + 2-Oxoglutarate <=> (S)-3-Methyl-2-oxopentanoic acid + L-Glutamate (R02199, EC 2.6.1.42). Catalysed by branched-chain amino acid aminotransferase: HHL09_03480, ilvE.

## Lysine biosynthesis, DAP aminotransferase pathway, aspartate => lysine (module M00527, complete in this genome)
1) L-Aspartate <=> 4-Phospho-L-aspartate. ATP + L-Aspartate <=> ADP + 4-Phospho-L-aspartate (R00480, EC 2.7.2.4). Catalysed by aspartate kinase: HHL09_13490.
2) 4-Phospho-L-aspartate <=> L-Aspartate 4-semialdehyde. L-Aspartate 4-semialdehyde + Orthophosphate + NADP+ <=> 4-Phospho-L-aspartate + NADPH + H+ (R02291, EC 1.2.1.11). Catalysed by aspartate-semialdehyde dehydrogenase: HHL09_14970.
3) L-Aspartate 4-semialdehyde <=> (2S,4S)-4-Hydroxy-2,3,4,5-tetrahydrodipicolinate. L-Aspartate 4-semialdehyde + Pyruvate <=> (2S,4S)-4-Hydroxy-2,3,4,5-tetrahydrodipicolinate + H2O (R10147, EC 4.3.3.7). Catalysed by 4-hydroxy-tetrahydrodipicolinate synthase: HHL09_02190.
4) (2S,4S)-4-Hydroxy-2,3,4,5-tetrahydrodipicolinate <=> 2,3,4,5-Tetrahydrodipicolinate. 2,3,4,5-Tetrahydrodipicolinate + NAD+ + H2O <=> (2S,4S)-4-Hydroxy-2,3,4,5-tetrahydrodipicolinate + NADH + H+ (R04198, EC 1.17.1.8). Catalysed by 4-hydroxy-tetrahydrodipicolinate reductase: HHL09_02195. Alternatively: 2,3,4,5-Tetrahydrodipicolinate + NADP+ + H2O <=> (2S,4S)-4-Hydroxy-2,3,4,5-tetrahydrodipicolinate + NADPH + H+ (R04199, EC 1.17.1.8). Catalysed by 4-hydroxy-tetrahydrodipicolinate reductase: HHL09_02195.
5) 2,3,4,5-Tetrahydrodipicolinate <=> LL-2,6-Diaminoheptanedioate. LL-2,6-Diaminoheptanedioate + 2-Oxoglutarate <=> 2,3,4,5-Tetrahydrodipicolinate + L-Glutamate + H2O (R07613, EC 2.6.1.83). Catalysed by LL-diaminopimelate aminotransferase: HHL09_10980.
6) LL-2,6-Diaminoheptanedioate <=> meso-2,6-Diaminoheptanedioate (R02735, EC 5.1.1.7). Catalysed by diaminopimelate epimerase: HHL09_02175.
7) meso-2,6-Diaminoheptanedioate <=> L-Lysine. meso-2,6-Diaminoheptanedioate <=> L-Lysine + CO2 (R00451, EC 4.1.1.20). Catalysed by diaminopimelate decarboxylase: lysA (HHL09_06925).

## Tryptophan biosynthesis, chorismate => tryptophan (module M00023, complete in this genome)
1) Chorismate <=> Anthranilate. Chorismate + Ammonia <=> Anthranilate + Pyruvate + H2O (R00985, EC 4.1.3.27). Catalysed by anthranilate synthase component I: trpE (HHL09_11155); anthranilate synthase component II: HHL09_11150. Alternatively: Chorismate + L-Glutamine <=> Anthranilate + Pyruvate + L-Glutamate (R00986, EC 4.1.3.27). Catalysed by anthranilate synthase component I: trpE; anthranilate synthase component II: HHL09_11150.
2) Anthranilate <=> N-(5-Phospho-D-ribosyl)anthranilate. N-(5-Phospho-D-ribosyl)anthranilate + Diphosphate <=> Anthranilate + 5-Phospho-alpha-D-ribose 1-diphosphate (R01073, EC 2.4.2.18). Catalysed by anthranilate phosphoribosyltransferase: trpD (HHL09_02795), HHL09_16675.
3) N-(5-Phospho-D-ribosyl)anthranilate <=> 1-(2-Carboxyphenylamino)-1-deoxy-D-ribulose 5-phosphate (R03509, EC 5.3.1.24). Catalysed by phosphoribosylanthranilate isomerase: HHL09_24055.
4) 1-(2-Carboxyphenylamino)-1-deoxy-D-ribulose 5-phosphate <=> Indoleglycerol phosphate. 1-(2-Carboxyphenylamino)-1-deoxy-D-ribulose 5-phosphate <=> Indoleglycerol phosphate + CO2 + H2O (R03508, EC 4.1.1.48). Catalysed by indole-3-glycerol phosphate synthase: trpC (HHL09_14080).
5) Indoleglycerol phosphate <=> L-Tryptophan. L-Serine + Indoleglycerol phosphate <=> L-Tryptophan + D-Glyceraldehyde 3-phosphate + H2O (R02722, EC 4.2.1.20). Catalysed by tryptophan synthase alpha chain: HHL09_02170; tryptophan synthase beta chain: trpB (HHL09_16640).

## Threonine biosynthesis, aspartate => homoserine => threonine (module M00018, complete in this genome)
1) L-Aspartate <=> 4-Phospho-L-aspartate. Reaction R00480 (HHL09_13490), as in step 1 of module M00527.
2) 4-Phospho-L-aspartate <=> L-Aspartate 4-semialdehyde. Reaction R02291 (HHL09_14970), as in step 2 of module M00527.
3) L-Aspartate 4-semialdehyde <=> L-Homoserine. L-Homoserine + NAD+ <=> L-Aspartate 4-semialdehyde + NADH + H+ (R01773, EC 1.1.1.3). Catalysed by homoserine dehydrogenase: HHL09_09135. Alternatively: L-Homoserine + NADP+ <=> L-Aspartate 4-semialdehyde + NADPH + H+ (R01775, EC 1.1.1.3). Catalysed by homoserine dehydrogenase: HHL09_09135.
4) L-Homoserine <=> O-Phospho-L-homoserine. ATP + L-Homoserine <=> ADP + O-Phospho-L-homoserine (R01771, EC 2.7.1.39). Catalysed by homoserine kinase: HHL09_14775.
5) O-Phospho-L-homoserine <=> L-Threonine. O-Phospho-L-homoserine + H2O <=> L-Threonine + Orthophosphate (R01466, EC 4.2.3.1). Catalysed by threonine synthase: thrC (HHL09_14785).

## Pantothenate biosynthesis, valine/L-aspartate => pantothenate (module M00119, complete in this genome)
1) L-Valine <=> 3-Methyl-2-oxobutanoic acid. Reaction R01214 (HHL09_03480, ilvE), as in step 5 of module M00019.
2) 3-Methyl-2-oxobutanoic acid <=> 2-Dehydropantoate. 5,10-Methylenetetrahydrofolate + 3-Methyl-2-oxobutanoic acid + H2O <=> Tetrahydrofolate + 2-Dehydropantoate (R01226, EC 2.1.2.11). Catalysed by 3-methyl-2-oxobutanoate hydroxymethyltransferase: panB (HHL09_02205).
3) 2-Dehydropantoate <=> (R)-Pantoate. (R)-Pantoate + NADP+ <=> 2-Dehydropantoate + NADPH + H+ (R02472, EC 1.1.1.169). Catalysed by 2-dehydropantoate 2-reductase: HHL09_14290.
4) New starting compound: L-Aspartate <=> beta-Alanine. L-Aspartate <=> beta-Alanine + CO2 (R00489, EC 4.1.1.11). Catalysed by aspartate 1-decarboxylase: HHL09_08450.
5) (R)-Pantoate + beta-Alanine <=> Pantothenate. ATP + (R)-Pantoate + beta-Alanine <=> AMP + Diphosphate + Pantothenate (R02473, EC 6.3.2.1). Catalysed by pantoate--beta-alanine ligase: HHL09_22335.

## Leucine biosynthesis, 2-oxoisovalerate => 2-oxoisocaproate (module M00432, complete in this genome)
1) 3-Methyl-2-oxobutanoic acid + Acetyl-CoA <=> alpha-Isopropylmalate. alpha-Isopropylmalate + CoA <=> Acetyl-CoA + 3-Methyl-2-oxobutanoic acid + H2O (R01213, EC 2.3.3.13). Catalysed by 2-isopropylmalate synthase: leuA (HHL09_12435), HHL09_17155.
2) alpha-Isopropylmalate <=> (2R,3S)-3-Isopropylmalate. alpha-Isopropylmalate <=> 2-Isopropylmaleate + H2O (R03968, EC 4.2.1.33). Catalysed by 3-isopropylmalate/(R)-2-methylmalate dehydratase large subunit: leuC (HHL09_14960); 3-isopropylmalate/(R)-2-methylmalate dehydratase small subunit: leuD (HHL09_14955). Then: (2R,3S)-3-Isopropylmalate <=> 2-Isopropylmaleate + H2O (R04001, EC 4.2.1.33). Catalysed by 3-isopropylmalate/(R)-2-methylmalate dehydratase large subunit: leuC; 3-isopropylmalate/(R)-2-methylmalate dehydratase small subunit: leuD.
3) (2R,3S)-3-Isopropylmalate => 4-Methyl-2-oxopentanoate. (2R,3S)-3-Isopropylmalate + NAD+ <=> (2S)-2-Isopropyl-3-oxosuccinate + NADH + H+ (R04426, EC 1.1.1.85). Catalysed by 3-isopropylmalate dehydrogenase: leuB (HHL09_03070). Then: 4-Methyl-2-oxopentanoate + CO2 <=> (2S)-2-Isopropyl-3-oxosuccinate (R01652). Non-enzymatic.

## Cysteine biosynthesis, serine => cysteine (module M00021, complete in this genome)
1) L-Serine <=> O-Acetyl-L-serine. L-Serine + Acetyl-CoA <=> O-Acetyl-L-serine + CoA (R00586, EC 2.3.1.30). Catalysed by serine O-acetyltransferase: HHL09_01930, cysE (HHL09_04610).
2) O-Acetyl-L-serine + Hydrogen sulfide <=> L-Cysteine. O-Acetyl-L-serine + Hydrogen sulfide <=> L-Cysteine + Acetate (R00897, EC 2.5.1.47). Catalysed by cysteine synthase: HHL09_01925, HHL09_21095, cysK (HHL09_23635).

## Histidine biosynthesis, PRPP => histidine (module M00026, partly present)
1) 5-Phospho-alpha-D-ribose 1-diphosphate <=> 1-(5-Phospho-D-ribosyl)-ATP. 1-(5-Phospho-D-ribosyl)-ATP + Diphosphate <=> ATP + 5-Phospho-alpha-D-ribose 1-diphosphate (R01071, EC 2.4.2.17). Catalysed by ATP phosphoribosyltransferase: HHL09_10870.
2) 1-(5-Phospho-D-ribosyl)-ATP <=> Phosphoribosyl-AMP. Reaction R04035. No gene is listed for this step.
3) Phosphoribosyl-AMP <=> 5-(5-Phospho-D-ribosylaminoformimino)-1-(5-phosphoribosyl)-imidazole-4-carboxamide. Phosphoribosyl-AMP + H2O <=> 5-(5-Phospho-D-ribosylaminoformimino)-1-(5-phosphoribosyl)-imidazole-4-carboxamide (R04037, EC 3.5.4.19). Catalysed by phosphoribosyl-AMP cyclohydrolase: hisI (HHL09_21165).
4) 5-(5-Phospho-D-ribosylaminoformimino)-1-(5-phosphoribosyl)-imidazole-4-carboxamide <=> N-(5'-Phospho-D-1'-ribulosylformimino)-5-amino-1-(5''-phospho-D-ribosyl)-4-imidazolecarboxamide (R04640, EC 5.3.1.16). Catalysed by phosphoribosylformimino-5-aminoimidazole carboxamide ribotide isomerase: hisA (HHL09_22510).
5) N-(5'-Phospho-D-1'-ribulosylformimino)-5-amino-1-(5''-phospho-D-ribosyl)-4-imidazolecarboxamide <=> D-erythro-1-(Imidazol-4-yl)glycerol 3-phosphate. N-(5'-Phospho-D-1'-ribulosylformimino)-5-amino-1-(5''-phospho-D-ribosyl)-4-imidazolecarboxamide + L-Glutamine <=> D-erythro-1-(Imidazol-4-yl)glycerol 3-phosphate + 1-(5'-Phosphoribosyl)-5-amino-4-imidazolecarboxamide + L-Glutamate (R04558, EC 4.3.2.10). Catalysed by imidazole glycerol-phosphate synthase subunit HisF: hisF (HHL09_14920); imidazole glycerol-phosphate synthase subunit HisH: hisH (HHL09_23255).
6) D-erythro-1-(Imidazol-4-yl)glycerol 3-phosphate <=> 3-(Imidazol-4-yl)-2-oxopropyl phosphate. D-erythro-1-(Imidazol-4-yl)glycerol 3-phosphate <=> 3-(Imidazol-4-yl)-2-oxopropyl phosphate + H2O (R03457, EC 4.2.1.19). Catalysed by imidazoleglycerol-phosphate dehydratase: hisB (HHL09_23260).
7) 3-(Imidazol-4-yl)-2-oxopropyl phosphate <=> L-Histidinol phosphate. L-Histidinol phosphate + 2-Oxoglutarate <=> 3-(Imidazol-4-yl)-2-oxopropyl phosphate + L-Glutamate (R03243, EC 2.6.1.9). Catalysed by histidinol-phosphate aminotransferase: HHL09_25995.
8) L-Histidinol phosphate <=> L-Histidinol. L-Histidinol phosphate + H2O <=> L-Histidinol + Orthophosphate (R03013, EC 3.1.3.15). Catalysed by histidinol-phosphatase (PHP family): HHL09_15340, HHL09_19155.
9) L-Histidinol <=> L-Histidinal. L-Histidinol + NAD+ <=> L-Histidinal + NADH + H+ (R03012, EC 1.1.1.23). Catalysed by histidinol dehydrogenase: hisD (HHL09_01755).
10) L-Histidinal <=> L-Histidine. L-Histidinal + H2O + NAD+ <=> L-Histidine + NADH + H+ (R01163, EC 1.1.1.23). Catalysed by histidinol dehydrogenase: hisD.

## Riboflavin biosynthesis, plants and bacteria, GTP => riboflavin/FMN/FAD (module M00125, partly present)
1) GTP <=> 2,5-Diamino-6-(5-phospho-D-ribosylamino)pyrimidin-4(3H)-one. GTP + 4 H2O <=> Formate + 2,5-Diamino-6-(5-phospho-D-ribosylamino)pyrimidin-4(3H)-one + 2 Orthophosphate (R00425, EC 3.5.4.25). Catalysed by 3,4-dihydroxy 2-butanone 4-phosphate synthase / GTP cyclohydrolase II: HHL09_22875.
2) 2,5-Diamino-6-(5-phospho-D-ribosylamino)pyrimidin-4(3H)-one <=> 5-Amino-6-(5'-phosphoribosylamino)uracil. 2,5-Diamino-6-(5-phospho-D-ribosylamino)pyrimidin-4(3H)-one + H2O <=> 5-Amino-6-(5'-phosphoribosylamino)uracil + Ammonia (R03459, EC 3.5.4.26). Catalysed by diaminohydroxyphosphoribosylaminopyrimidine deaminase / 5-amino-6-(5-phosphoribosylamino)uracil reductase: ribD (HHL09_12965).
3) 5-Amino-6-(5'-phosphoribosylamino)uracil <=> 5-Amino-6-(5'-phospho-D-ribitylamino)uracil. 5-Amino-6-(5'-phospho-D-ribitylamino)uracil + NADP+ <=> 5-Amino-6-(5'-phosphoribosylamino)uracil + NADPH + H+ (R03458, EC 1.1.1.193). Catalysed by diaminohydroxyphosphoribosylaminopyrimidine deaminase / 5-amino-6-(5-phosphoribosylamino)uracil reductase: ribD.
4) 5-Amino-6-(5'-phospho-D-ribitylamino)uracil <=> 5-Amino-6-(1-D-ribitylamino)uracil. Reaction R07280. No gene is listed for this step.
5) New starting compound: D-Ribulose 5-phosphate <=> L-3,4-Dihydroxybutan-2-one 4-phosphate. D-Ribulose 5-phosphate <=> L-3,4-Dihydroxybutan-2-one 4-phosphate + Formate (R07281, EC 4.1.99.12). Catalysed by 3,4-dihydroxy 2-butanone 4-phosphate synthase / GTP cyclohydrolase II: HHL09_22875.
6) 5-Amino-6-(1-D-ribitylamino)uracil + L-3,4-Dihydroxybutan-2-one 4-phosphate <=> 6,7-Dimethyl-8-(D-ribityl)lumazine. 5-Amino-6-(1-D-ribitylamino)uracil + L-3,4-Dihydroxybutan-2-one 4-phosphate <=> 6,7-Dimethyl-8-(D-ribityl)lumazine + 2 H2O + Orthophosphate (R04457, EC 2.5.1.78). Catalysed by 6,7-dimethyl-8-ribityllumazine synthase: HHL09_03615, ribH (HHL09_20425).
7) 6,7-Dimethyl-8-(D-ribityl)lumazine <=> Riboflavin. 2 6,7-Dimethyl-8-(D-ribityl)lumazine <=> Riboflavin + 5-Amino-6-(1-D-ribitylamino)uracil (R00066, EC 2.5.1.9). Catalysed by riboflavin synthase: HHL09_22545.
8) Riboflavin <=> FMN. ATP + Riboflavin <=> ADP + FMN (R00549, EC 2.7.1.26). Catalysed by riboflavin kinase / FMN adenylyltransferase: HHL09_02390.
9) FMN <=> FAD. ATP + FMN <=> Diphosphate + FAD (R00161, EC 2.7.7.2). Catalysed by riboflavin kinase / FMN adenylyltransferase: HHL09_02390.

## Menaquinone biosynthesis, chorismate (+ polyprenyl-PP) => menaquinol (module M00116, partly present)
1) Chorismate <=> Isochorismate (R01717, EC 5.4.4.2). Catalysed by menaquinone-specific isochorismate synthase: HHL09_08055.
2) Isochorismate <=> 2-Succinyl-5-enolpyruvyl-6-hydroxy-3-cyclohexene-1-carboxylate. Isochorismate + 2-Oxoglutarate <=> 2-Succinyl-5-enolpyruvyl-6-hydroxy-3-cyclohexene-1-carboxylate + CO2 (R08165, EC 2.2.1.9). Catalysed by 2-succinyl-5-enolpyruvyl-6-hydroxy-3-cyclohexene-1-carboxylate synthase: HHL09_08650.
3) 2-Succinyl-5-enolpyruvyl-6-hydroxy-3-cyclohexene-1-carboxylate <=> (1R,6R)-6-Hydroxy-2-succinylcyclohexa-2,4-diene-1-carboxylate. 2-Succinyl-5-enolpyruvyl-6-hydroxy-3-cyclohexene-1-carboxylate <=> (1R,6R)-6-Hydroxy-2-succinylcyclohexa-2,4-diene-1-carboxylate + Pyruvate (R08166, EC 4.2.99.20). Catalysed by 2-succinyl-6-hydroxy-2,4-cyclohexadiene-1-carboxylate synthase: HHL09_08635.
4) (1R,6R)-6-Hydroxy-2-succinylcyclohexa-2,4-diene-1-carboxylate <=> 2-Succinylbenzoate. 2-Succinylbenzoate + H2O <=> (1R,6R)-6-Hydroxy-2-succinylcyclohexa-2,4-diene-1-carboxylate (R04031, EC 4.2.1.113). Catalysed by o-succinylbenzoate synthase: HHL09_08615.
5) 2-Succinylbenzoate <=> 2-Succinylbenzoyl-CoA. ATP + 2-Succinylbenzoate + CoA <=> AMP + Diphosphate + 2-Succinylbenzoyl-CoA (R04030, EC 6.2.1.26). Catalysed by o-succinylbenzoate---CoA ligase: HHL09_08610.
6) 2-Succinylbenzoyl-CoA <=> 1,4-Dihydroxy-2-naphthoyl-CoA. 2-Succinylbenzoyl-CoA <=> 1,4-Dihydroxy-2-naphthoyl-CoA + H2O (R07263, EC 4.1.3.36). Catalysed by naphthoate synthase: menB (HHL09_08630).
7) 1,4-Dihydroxy-2-naphthoyl-CoA <=> 1,4-Dihydroxy-2-naphthoate. Reaction R07262. No gene is listed for this step.
8) 1,4-Dihydroxy-2-naphthoate + all-trans-Polyprenyl diphosphate <=> Demethylmenaquinol. all-trans-Polyprenyl diphosphate + 1,4-Dihydroxy-2-naphthoate <=> Demethylmenaquinol + Diphosphate + CO2 (R10757, EC 2.5.1.74). Catalysed by 1,4-dihydroxy-2-naphthoate polyprenyltransferase: menA (HHL09_08620).
9) Demethylmenaquinol <=> Menaquinol. Demethylmenaquinol + S-Adenosyl-L-methionine <=> Menaquinol + S-Adenosyl-L-homocysteine (R09736, EC 2.1.1.163). Catalysed by demethylmenaquinone methyltransferase / 2-methoxy-6-polyprenyl-1,4-benzoquinol methylase: HHL09_24140.

## C5 isoprenoid biosynthesis, non-mevalonate pathway (module M00096, partly present)
1) D-Glyceraldehyde 3-phosphate + Pyruvate <=> 1-Deoxy-D-xylulose 5-phosphate. Pyruvate + D-Glyceraldehyde 3-phosphate <=> 1-Deoxy-D-xylulose 5-phosphate + CO2 (R05636, EC 2.2.1.7). Catalysed by 1-deoxy-D-xylulose-5-phosphate synthase: HHL09_06600.
2) 1-Deoxy-D-xylulose 5-phosphate <=> 2-C-Methyl-D-erythritol 4-phosphate. 2-C-Methyl-D-erythritol 4-phosphate + NADP+ <=> 1-Deoxy-D-xylulose 5-phosphate + NADPH + H+ (R05688, EC 1.1.1.267). Catalysed by 1-deoxy-D-xylulose-5-phosphate reductoisomerase: HHL09_08070.
3) 2-C-Methyl-D-erythritol 4-phosphate <=> 4-(Cytidine 5'-diphospho)-2-C-methyl-D-erythritol. 2-C-Methyl-D-erythritol 4-phosphate + CTP <=> 4-(Cytidine 5'-diphospho)-2-C-methyl-D-erythritol + Diphosphate (R05633, EC 2.7.7.60). Catalysed by 2-C-methyl-D-erythritol 4-phosphate cytidylyltransferase: ispD (HHL09_20615).
4) 4-(Cytidine 5'-diphospho)-2-C-methyl-D-erythritol <=> 2-Phospho-4-(cytidine 5'-diphospho)-2-C-methyl-D-erythritol. 4-(Cytidine 5'-diphospho)-2-C-methyl-D-erythritol + ATP <=> 2-Phospho-4-(cytidine 5'-diphospho)-2-C-methyl-D-erythritol + ADP (R05634, EC 2.7.1.148). Catalysed by 4-diphosphocytidyl-2-C-methyl-D-erythritol kinase: ispE (HHL09_01445).
5) 2-Phospho-4-(cytidine 5'-diphospho)-2-C-methyl-D-erythritol <=> 2-C-Methyl-D-erythritol 2,4-cyclodiphosphate. 2-Phospho-4-(cytidine 5'-diphospho)-2-C-methyl-D-erythritol <=> 2-C-Methyl-D-erythritol 2,4-cyclodiphosphate + CMP (R05637, EC 4.6.1.12). Catalysed by 2-C-methyl-D-erythritol 2,4-cyclodiphosphate synthase: HHL09_16475.
6) 2-C-Methyl-D-erythritol 2,4-cyclodiphosphate <=> 1-Hydroxy-2-methyl-2-butenyl 4-diphosphate. 2-C-Methyl-D-erythritol 2,4-cyclodiphosphate + 2 Reduced ferredoxin <=> 1-Hydroxy-2-methyl-2-butenyl 4-diphosphate + H2O + 2 Oxidized ferredoxin (R08689, EC 1.17.7.1). Catalysed by (E)-4-hydroxy-3-methylbut-2-enyl-diphosphate synthase: ispG (HHL09_12555). Alternatively: 1-Hydroxy-2-methyl-2-butenyl 4-diphosphate + H2O + Oxidized flavodoxin <=> 2-C-Methyl-D-erythritol 2,4-cyclodiphosphate + Reduced flavodoxin (R10859, EC 1.17.7.3). Catalysed by (E)-4-hydroxy-3-methylbut-2-enyl-diphosphate synthase: ispG.
7) 1-Hydroxy-2-methyl-2-butenyl 4-diphosphate <=> Isopentenyl diphosphate. 1-Hydroxy-2-methyl-2-butenyl 4-diphosphate + 2 Reduced ferredoxin + 2 H+ <=> Isopentenyl diphosphate + 2 Oxidized ferredoxin + H2O (R05884, EC 1.17.7.4). Catalysed by 4-hydroxy-3-methylbut-2-en-1-yl diphosphate reductase: HHL09_14075, HHL09_22215.
8) Isopentenyl diphosphate <=> Dimethylallyl diphosphate. Reaction R01123. No gene is listed for this step.

## Photorespiration (module M00532, partly present)
1) D-Ribulose 1,5-bisphosphate <=> 2-Phosphoglycolate + 3-Phospho-D-glycerate. Reaction R03140. No gene is listed for this step.
2) 2-Phosphoglycolate <=> Glycolate. 2-Phosphoglycolate + H2O <=> Glycolate + Orthophosphate (R01334, EC 3.1.3.18). Catalysed by phosphoglycolate phosphatase: HHL09_04065, HHL09_06970, HHL09_18700, HHL09_20860.
3) Glycolate + Oxygen <=> Glyoxylate + Hydrogen peroxide (R00475, EC 1.1.3.15). Catalysed by glycolate dehydrogenase FAD-linked subunit: HHL09_00625, HHL09_12130; glycolate dehydrogenase iron-sulfur subunit: HHL09_00620.
4) Hydrogen peroxide <=> Oxygen. 2 Hydrogen peroxide <=> Oxygen + 2 H2O (R00009, EC 1.11.1.6). Catalysed by catalase: HHL09_13005.
5) From the product of step 3: Glyoxylate + L-Glutamate <=> 2-Oxoglutarate + Glycine. Glycine + 2-Oxoglutarate <=> Glyoxylate + L-Glutamate (R00372, EC 2.6.1.44). Catalysed by alanine-glyoxylate transaminase / serine-glyoxylate transaminase / serine-pyruvate transaminase: HHL09_21900.
Alternative to step 5: Glyoxylate => Glycine. L-Alanine + Glyoxylate <=> Pyruvate + Glycine (R00369, EC 2.6.1.44). Catalysed by alanine-glyoxylate transaminase / serine-glyoxylate transaminase / serine-pyruvate transaminase: HHL09_21900.
6) Glycine <=> L-Serine. 5,10-Methylenetetrahydrofolate + Glycine + H2O <=> Tetrahydrofolate + L-Serine (R00945, EC 2.1.2.1). Catalysed by glycine hydroxymethyltransferase: rpiB (HHL09_17275), HHL09_24735.
7) L-Serine + Glyoxylate <=> Hydroxypyruvate + Glycine (R00588, EC 2.6.1.45). Catalysed by alanine-glyoxylate transaminase / serine-glyoxylate transaminase / serine-pyruvate transaminase: HHL09_21900.
8) Hydroxypyruvate <=> D-Glycerate. Reaction R01388 or R01392. No gene is listed for this step.
9) D-Glycerate <=> 3-Phospho-D-glycerate. Reaction R01514. No gene is listed for this step.
10) From the product of step 7: Glycine <=> Ammonia. Glycine + Tetrahydrofolate + NAD+ <=> 5,10-Methylenetetrahydrofolate + Ammonia + CO2 + NADH + H+ (R01221, EC 1.4.1.27). Catalysed by glycine cleavage system P protein (glycine dehydrogenase): gcvP (HHL09_23290); dihydrolipoyl dehydrogenase: lpdA (HHL09_12925); glycine cleavage system T protein (aminomethyltransferase): gcvT (HHL09_21750); glycine cleavage system H protein: gcvH (HHL09_21755).

## Shikimate pathway, phosphoenolpyruvate + erythrose-4P => chorismate (module M00022, partly present)
1) Phosphoenolpyruvate + D-Erythrose 4-phosphate <=> 2-Dehydro-3-deoxy-D-arabino-heptonate 7-phosphate. Phosphoenolpyruvate + D-Erythrose 4-phosphate + H2O <=> 2-Dehydro-3-deoxy-D-arabino-heptonate 7-phosphate + Orthophosphate (R01826, EC 2.5.1.54). Catalysed by 3-deoxy-7-phosphoheptulonate synthase: HHL09_07300, HHL09_08330.
2) 2-Dehydro-3-deoxy-D-arabino-heptonate 7-phosphate <=> 3-Dehydroquinate. 2-Dehydro-3-deoxy-D-arabino-heptonate 7-phosphate <=> 3-Dehydroquinate + Orthophosphate (R03083, EC 4.2.3.4). Catalysed by 3-dehydroquinate synthase: HHL09_01790, aroB (HHL09_02115).
3) 3-Dehydroquinate <=> 3-Dehydroshikimate. 3-Dehydroquinate <=> 3-Dehydroshikimate + H2O (R03084, EC 4.2.1.10). Catalysed by 3-dehydroquinate dehydratase I: HHL09_15555.
4) 3-Dehydroshikimate <=> Shikimate. Reaction R02413. No gene is listed for this step.
5) Shikimate <=> Shikimate 3-phosphate. ATP + Shikimate <=> ADP + Shikimate 3-phosphate (R02412, EC 2.7.1.71). Catalysed by shikimate kinase: HHL09_10070.
6) Shikimate 3-phosphate <=> 5-O-(1-Carboxyvinyl)-3-phosphoshikimate. Phosphoenolpyruvate + Shikimate 3-phosphate <=> Orthophosphate + 5-O-(1-Carboxyvinyl)-3-phosphoshikimate (R03460, EC 2.5.1.19). Catalysed by 3-phosphoshikimate 1-carboxyvinyltransferase: aroA (HHL09_01970).
7) 5-O-(1-Carboxyvinyl)-3-phosphoshikimate <=> Chorismate. 5-O-(1-Carboxyvinyl)-3-phosphoshikimate <=> Chorismate + Orthophosphate (R01714, EC 4.2.3.5). Catalysed by chorismate synthase: aroC (HHL09_23705).

## Siroheme biosynthesis, glutamyl-tRNA => siroheme (module M00846, partly present)
1) L-Glutamyl-tRNA(Glu) <=> (S)-4-Amino-5-oxopentanoate. L-Glutamyl-tRNA(Glu) + NADPH + H+ <=> (S)-4-Amino-5-oxopentanoate + tRNA(Glu) + NADP+ (R04109, EC 1.2.1.70). Catalysed by glutamyl-tRNA reductase: HHL09_20250.
2) (S)-4-Amino-5-oxopentanoate <=> 5-Aminolevulinate. 5-Aminolevulinate <=> (S)-4-Amino-5-oxopentanoate (R02272, EC 5.4.3.8). Catalysed by glutamate-1-semialdehyde 2,1-aminomutase: hemL (HHL09_08210).
3) 5-Aminolevulinate <=> Porphobilinogen. 2 5-Aminolevulinate <=> Porphobilinogen + 2 H2O (R00036, EC 4.2.1.24). Catalysed by porphobilinogen synthase: hemB (HHL09_22845).
4) Porphobilinogen <=> Hydroxymethylbilane. 4 Porphobilinogen + H2O <=> Hydroxymethylbilane + 4 Ammonia (R00084, EC 2.5.1.61). Catalysed by hydroxymethylbilane synthase: hemC (HHL09_20255).
5) Hydroxymethylbilane <=> Uroporphyrinogen III. Hydroxymethylbilane <=> Uroporphyrinogen III + H2O (R03165, EC 4.2.1.75). Catalysed by uroporphyrinogen III methyltransferase / synthase: cobA (HHL09_20260).
6) Uroporphyrinogen III <=> Precorrin 2. 2 S-Adenosyl-L-methionine + Uroporphyrinogen III <=> 2 S-Adenosyl-L-homocysteine + Precorrin 2 (R03194, EC 2.1.1.107). Catalysed by uroporphyrinogen III methyltransferase / synthase: cobA.
7) Precorrin 2 <=> Sirohydrochlorin. Reaction R03947. No gene is listed for this step.
8) Sirohydrochlorin <=> Siroheme. Reaction R02864. No gene is listed for this step.

## Ornithine-ammonia cycle (module M00978, partly present)
1) Ammonia <=> L-Glutamine. ATP + L-Glutamate + Ammonia <=> ADP + Orthophosphate + L-Glutamine (R00253, EC 6.3.1.2). Catalysed by glutamine synthetase: HHL09_08840.
2) L-Glutamine <=> Carbamoyl phosphate. 2 ATP + L-Glutamine + HCO3- + H2O <=> 2 ADP + Orthophosphate + L-Glutamate + Carbamoyl phosphate (R00575, EC 6.3.5.5). Catalysed by carbamoyl-phosphate synthase large subunit: carB (HHL09_11740); carbamoyl-phosphate synthase small subunit: carA (HHL09_06490).
3) Carbamoyl phosphate <=> L-Citrulline. Carbamoyl phosphate + L-Ornithine <=> Orthophosphate + L-Citrulline (R01398, EC 2.1.3.3). Catalysed by ornithine carbamoyltransferase: argF (HHL09_14235).
4) L-Citrulline <=> N-(L-Arginino)succinate. ATP + L-Citrulline + L-Aspartate <=> AMP + Diphosphate + N-(L-Arginino)succinate (R01954, EC 6.3.4.5). Catalysed by argininosuccinate synthase: HHL09_05660.
5) N-(L-Arginino)succinate <=> L-Arginine. N-(L-Arginino)succinate <=> Fumarate + L-Arginine (R01086, EC 4.3.2.1). Catalysed by argininosuccinate lyase: argH (HHL09_20460).
6) L-Arginine <=> CO2 + Ammonia. Reaction R13308. No gene is listed for this step.

## Glyoxylate cycle (module M00012, partly present)
1) Acetyl-CoA + Oxaloacetate <=> Citrate. Citrate + CoA <=> Acetyl-CoA + H2O + Oxaloacetate (R00351, EC 2.3.3.1). Catalysed by citrate synthase: HHL09_10055.
2) Citrate <=> cis-Aconitate. Citrate <=> cis-Aconitate + H2O (R01325, EC 4.2.1.3). Catalysed by aconitate hydratase: HHL09_13730.
3) cis-Aconitate <=> Isocitrate. Isocitrate <=> cis-Aconitate + H2O (R01900, EC 4.2.1.3). Catalysed by aconitate hydratase: HHL09_13730.
4) Isocitrate <=> Glyoxylate. Reaction R00479. No gene is listed for this step.
5) Acetyl-CoA + Glyoxylate => (S)-Malate. Reaction R00472 or R00473 then R10612. No gene is listed for this step.
6) (S)-Malate <=> Oxaloacetate. (S)-Malate + NAD+ <=> Oxaloacetate + NADH + H+ (R00342, EC 1.1.1.37). Catalysed by malate dehydrogenase: HHL09_22675.

## C10-C20 isoprenoid biosynthesis, bacteria (module M00364, partly present)
1) Dimethylallyl diphosphate + Isopentenyl diphosphate <=> Geranyl diphosphate. Dimethylallyl diphosphate + Isopentenyl diphosphate <=> Diphosphate + Geranyl diphosphate (R01658, EC 2.5.1.1). Catalysed by geranylgeranyl diphosphate synthase, type II: HHL09_14975.
2) Geranyl diphosphate + Isopentenyl diphosphate <=> trans,trans-Farnesyl diphosphate. Geranyl diphosphate + Isopentenyl diphosphate <=> Diphosphate + trans,trans-Farnesyl diphosphate (R02003, EC 2.5.1.10). Catalysed by geranylgeranyl diphosphate synthase, type II: HHL09_14975.
3) trans,trans-Farnesyl diphosphate + Isopentenyl diphosphate <=> Geranylgeranyl diphosphate. trans,trans-Farnesyl diphosphate + Isopentenyl diphosphate <=> Diphosphate + Geranylgeranyl diphosphate (R02061, EC 2.5.1.29). Catalysed by geranylgeranyl diphosphate synthase, type II: HHL09_14975.

## Trehalose biosynthesis, D-glucose-1P => trehalose (module M00565, partly present)
1) D-Glucose 1-phosphate <=> ADP-glucose. Reaction R00948. No gene is listed for this step.
2) ADP-glucose <=> Amylose. ADP-glucose + Amylose <=> ADP + Amylose (R02421, EC 2.4.1.21). Catalysed by starch synthase: HHL09_06740, HHL09_16685.
3) Amylose <=> Starch (R02110, EC 2.4.1.18). Catalysed by 1,4-alpha-glucan branching enzyme: HHL09_16690, HHL09_23765.
4) Starch <=> Maltodextrin. Starch + n H2O <=> (n+1) Maltodextrin (R11261, EC 3.2.1.68). Catalysed by isoamylase: glgX (HHL09_07825).
5) Maltodextrin <=> 1-alpha-D-[(1->4)-alpha-D-Glucosyl](n-1)-alpha-D-glucopyranoside. Reaction R01824. No gene is listed for this step.
6) 1-alpha-D-[(1->4)-alpha-D-Glucosyl](n-1)-alpha-D-glucopyranoside <=> alpha,alpha-Trehalose. Reaction R11256. No gene is listed for this step.

## dTDP-L-Rha biosynthesis, Glc-1P => dTDP-L-Rha (module M00793, partly present)
1) D-Glucose 1-phosphate <=> dTDP-glucose. dTTP + D-Glucose 1-phosphate <=> Diphosphate + dTDP-glucose (R02328, EC 2.7.7.24). Catalysed by glucose-1-phosphate thymidylyltransferase: rfbA (HHL09_15205).
2) dTDP-glucose <=> dTDP-4-oxo-6-deoxy-D-glucose. dTDP-glucose <=> dTDP-4-oxo-6-deoxy-D-glucose + H2O (R06513, EC 4.2.1.46). Catalysed by dTDP-glucose 4,6-dehydratase: HHL09_14515, rfbB (HHL09_15200).
3) dTDP-4-oxo-6-deoxy-D-glucose <=> dTDP-4-dehydro-beta-L-rhamnose. Reaction R06514. No gene is listed for this step.
4) dTDP-4-dehydro-beta-L-rhamnose <=> dTDP-L-rhamnose. dTDP-L-rhamnose + NADP+ <=> dTDP-4-dehydro-beta-L-rhamnose + NADPH + H+ (R02777, EC 1.1.1.133). Catalysed by dTDP-4-dehydrorhamnose reductase: HHL09_11895, HHL09_15195.

## Further reactions
Delta7-Avenasterol <=> 5-Dehydroavenasterol. Delta7-Avenasterol + 2 Ferrocytochrome b5 + Oxygen + 2 H+ <=> 5-Dehydroavenasterol + 2 Ferricytochrome b5 + 2 H2O (R07486, EC 1.14.19.20). Catalysed by Delta7-sterol 5-desaturase: HHL09_02055, HHL09_24385.
Episterol <=> 5-Dehydroepisterol. Episterol + 2 Ferrocytochrome b5 + Oxygen + 2 H+ <=> 5-Dehydroepisterol + 2 Ferricytochrome b5 + 2 H2O (R07491, EC 1.14.19.20). Catalysed by Delta7-sterol 5-desaturase: HHL09_02055, HHL09_24385.
trans,trans-Farnesyl diphosphate <=> Presqualene diphosphate. 2 trans,trans-Farnesyl diphosphate <=> Diphosphate + Presqualene diphosphate (R00702, EC 2.5.1.21). Catalysed by farnesyl-diphosphate farnesyltransferase: HHL09_19990.
Presqualene diphosphate <=> Squalene. Presqualene diphosphate + NADPH + H+ <=> Diphosphate + Squalene + NADP+ (R02872, EC 2.5.1.21). Catalysed by farnesyl-diphosphate farnesyltransferase: HHL09_19990.
Geranylgeranyl diphosphate <=> Prephytoene diphosphate. 2 Geranylgeranyl diphosphate <=> Diphosphate + Prephytoene diphosphate (R02065, EC 2.5.1.32). Catalysed by 15-cis-phytoene synthase: HHL09_14255.
Prephytoene diphosphate <=> 15-cis-Phytoene. Prephytoene diphosphate <=> Diphosphate + 15-cis-Phytoene (R04218, EC 2.5.1.32). Catalysed by 15-cis-phytoene synthase: HHL09_14255.
Acetyl-CoA <=> Acetoacetyl-CoA. 2 Acetyl-CoA <=> CoA + Acetoacetyl-CoA (R00238, EC 2.3.1.9). Catalysed by acetyl-CoA C-acetyltransferase: HHL09_18730.
(S)-3-Hydroxy-3-methylglutaryl-CoA <=> (R)-Mevalonate. (R)-Mevalonate + CoA + 2 NADP+ <=> (S)-3-Hydroxy-3-methylglutaryl-CoA + 2 NADPH + 2 H+ (R02082, EC 1.1.1.34). Catalysed by hydroxymethylglutaryl-CoA reductase (NADPH): HHL09_01870.
2-Methoxy-6-all-trans-polyprenyl-1,4-benzoquinol <=> 5-Methoxy-2-methyl-3-(all-trans-polyprenyl)benzene-1,4-diol. S-Adenosyl-L-methionine + 2-Methoxy-6-all-trans-polyprenyl-1,4-benzoquinol <=> S-Adenosyl-L-homocysteine + 5-Methoxy-2-methyl-3-(all-trans-polyprenyl)benzene-1,4-diol (R09737, EC 2.1.1.201). Catalysed by demethylmenaquinone methyltransferase / 2-methoxy-6-polyprenyl-1,4-benzoquinol methylase: HHL09_24140.
D-Fructose 6-phosphate <=> D-Mannose 6-phosphate. D-Mannose 6-phosphate <=> D-Fructose 6-phosphate (R00772, EC 5.3.1.8). Catalysed by mannose-6-phosphate isomerase: HHL09_15735.
D-Mannose 1-phosphate <=> GDP-mannose. GTP + D-Mannose 1-phosphate <=> Diphosphate + GDP-mannose (R00885, EC 2.7.7.13). Catalysed by mannose-1-phosphate guanylyltransferase: HHL09_14870; mannose-1-phosphate guanylyltransferase: HHL09_11885.
L-Galactose <=> L-Galactono-1,4-lactone. L-Galactose + NAD+ <=> L-Galactono-1,4-lactone + NADH + H+ (R07675, EC 1.1.1.122). Catalysed by D-threo-aldose 1-dehydrogenase: HHL09_10620.
Anthraniloyl-CoA <=> 2-Methylquinolin-4-ol. Anthraniloyl-CoA + 2 Malonyl-CoA <=> 2-Methylquinolin-4-ol + 3 CO2 + 3 CoA (R12049, EC 2.3.1.-). Catalysed by acyl carrier protein: HHL09_01820, HHL09_03935, HHL09_09525, HHL09_10595.
Indoleglycerol phosphate <=> Indole. Indoleglycerol phosphate <=> Indole + D-Glyceraldehyde 3-phosphate (R02340, EC 4.2.1.20). Catalysed by tryptophan synthase alpha chain: HHL09_02170; tryptophan synthase beta chain: trpB.
L-Methionine <=> S-Adenosyl-L-methionine. Orthophosphate + Diphosphate + S-Adenosyl-L-methionine <=> ATP + L-Methionine + H2O (R00177, EC 2.5.1.6). Catalysed by S-adenosylmethionine synthetase: HHL09_22170.
L-Tryptophan <=> 7-Chloro-L-tryptophan. L-Tryptophan + FADH2 + Cl- + Oxygen + H+ <=> 7-Chloro-L-tryptophan + FAD + 2 H2O (R09570, EC 1.14.19.9). Catalysed by tryptophan 7-halogenase: HHL09_00475, HHL09_03265, HHL09_12810, HHL09_12815, HHL09_13380.
Chorismate <=> Prephenate (R01715, EC 5.4.99.5). Catalysed by chorismate mutase / prephenate dehydratase: pheA (HHL09_01730).
Prephenate <=> Phenylpyruvate. Prephenate <=> Phenylpyruvate + H2O + CO2 (R01373, EC 4.2.1.51). Catalysed by chorismate mutase / prephenate dehydratase: pheA.
Phenylpyruvate <=> L-Phenylalanine. L-Phenylalanine + 2-Oxoglutarate <=> Phenylpyruvate + L-Glutamate (R00694, EC 2.6.1.1, 2.6.1.9). Catalysed by aspartate aminotransferase: HHL09_09495; histidinol-phosphate aminotransferase: HHL09_25995.
Fe-coproporphyrin III <=> Heme. Fe-coproporphyrin III + 2 Hydrogen peroxide <=> Heme + 2 CO2 + 4 H2O (R11522, EC 1.3.98.5). Catalysed by hydrogen peroxide-dependent heme synthase: HHL09_18680.
L-Arogenate <=> L-Phenylalanine. L-Arogenate <=> L-Phenylalanine + H2O + CO2 (R00691, EC 4.2.1.51). Catalysed by chorismate mutase / prephenate dehydratase: pheA.
trans,trans-Farnesyl diphosphate <=> di-trans,poly-cis-Undecaprenyl diphosphate. trans,trans-Farnesyl diphosphate + 8 Isopentenyl diphosphate <=> di-trans,poly-cis-Undecaprenyl diphosphate + 8 Diphosphate (R06447, EC 2.5.1.31). Catalysed by undecaprenyl diphosphate synthase: HHL09_06500.
trans,trans-Farnesyl diphosphate <=> all-trans-Octaprenyl diphosphate. trans,trans-Farnesyl diphosphate + 5 Isopentenyl diphosphate <=> all-trans-Octaprenyl diphosphate + 5 Diphosphate (R09248, EC 2.5.1.90). Catalysed by octaprenyl-diphosphate synthase: HHL09_02975.
